ubiquinol-8 biosynthesis (eukaryotic) in an organism or community that the file does not name
Subsystem of BC (cumbof/muODE), a genome-scale metabolic model of an organism or community that the file does not name. It holds 4 reactions and 1 gene.

reaction | equation | compartment | EC | gene rule | PMID
rxn03391 | S-Adenosyl-L-methionine + 2-Hexaprenyl-6-methoxy-1,4-benzoquinone => H+ + S-Adenosyl-homocysteine + 2-Hexaprenyl-3-methyl-6-methoxy-1,4-benzoquinone | cytosol | 2.1.1.201 | CP022412_2_1446 | -
rxn03397_c0 | S-Adenosyl-L-methionine + 2-Octaprenyl-6-methoxy-1,4-benzoquinone => H+ + S-Adenosyl-homocysteine + 2-Octaprenyl-3-methyl-6-methoxy-1,4-benzoquinone | cytosol | 2.1.1.201 | CP022412_2_1446 | -
2-Octaprenyl-6-methoxy-benzoquinol methylase | S-Adenosyl-L-methionine + 2-Octaprenyl-6-methoxy-1,4-benzoquinol => H+ + S-Adenosyl-homocysteine + 2-Octaprenyl3-methyl-6-methoxy- 1,4-benzoquinol | cytosol | 2.1.1.201 | CP022412_2_1446 | -
R08774 | S-Adenosyl-L-methionine + 2-Polyprenyl-6-methoxy-1,4-benzoquinone => H+ + S-Adenosyl-homocysteine + 2-Polyprenyl-3-methyl-6-methoxy-1,4-benzoquinone | cytosol | 2.1.1.201 | CP022412_2_1446 | -